Exchange and demand reactions in an organism or community that the file does not name
Subsystem of eciCHO3595_unblocked (LewisLabUCSD/iCHO3K), a genome-scale metabolic model of an organism or community that the file does not name. It holds 742 reactions.

Boundary reactions, lysosome, leaves the system: 2',3'-Cyclic AMP; gd3.
Boundary reactions, cytosol, leaves the system: 11-Dehydro-thromboxane B2; 4,6-dihydroxyquinoline; quinoline-4,8-diol; 5-methoxyindoleacetate; formyl-5-hydroxykynurenamine; indolepyruvate; d-xylonolactone; iminoaspartate; 4-oxo-all-trans-retinoate; rac-4-hydroxy-4-o-(beta-d-glucuronide)-all-trans-retinoate; reduced; 1-o-(1-hydroxyalkyl)-2-acylglycerol; dna 5-methylcytosine.
Boundary reactions, endoplasmic reticulum, leaves the system: glucosyl, fucosyl-polypeptide; 4-oxo-all-trans-retinoate; rac-4-hydroxy-4-o-(beta-d-glucuronide)-all-trans-retinoate; glycophosphatidylinositol (gpi) signal sequence (c-terminal peptide); protein-linked serine or threonine residue (o-glycosylation site); xylalpha(1-3)glcbeta-ser53-egf-like domain of bovine factor ix(45-87); ({[(mannosyl),(phosphoethanolaminyl)]-dimannosyl},{phosphoethanolaminyl})-mannosyl-glucosaminyl-acylphosphatidylinositol-protein (m4b).
Boundary reactions, Golgi apparatus, leaves the system: n-acetylneuraminate, galactosyl, n-acetylglucosaminyl, fucosyl-polypeptide; alpha dystroglycan; (gal)1 (glcnac)1 (man)1 (ser/thr)1; (gal)2 (glcnac)2 (man)1 (ser/thr)1.
Boundary reactions, extracellular space, leaves the system: cholesteryl docosahexanoate, cholesterol-ester (22:6, delta 4,7,10,13,16,19); 11-deoxycortisol; 11-deoxycorticosterone; 1 3 diaminopropane c3h12n2; 17alpha-hydroxypregnenolone; 1-alpha,25-dihydroxyvitamin d3; 2-oxobutanoate; 3,4-dihydroxyphenylethanol; 3-Hydroxydecanedioic acid; 5-hydroxyindoleacetate; 5,8,11,14,17-eicosapentenoic acid; 2-hydroxy-glutarate; 7-ketolithocholate; o-acetylcarnitine; 5alpha-pregnane-3,20-dione; 2-methoxyestrone; 2-methoxyestradiol-17beta; (-)-salsolinol; chenodeoxycholic acid-3glucuronide, cdca-3g; 17alpha-hydroxypregnenolone sulfate; 11-Dehydro-thromboxane B2; 5alpha-androstane-3alpha,17beta-diol; allopregnanolone; 7,8-dihydrobiopterin; 5-methoxytryptophol; 5,15-dihete; deoxycholic acid-24glucuronide, cda-24g; dopamine-3-o-glucuronide; dopamine-4-o-glucuronide; 16alpha-hydroxydehydroepiandrosterone; 5-s-cysteinylglycine dopa; glutarate; ldl (low-density lipoprotein); ldl-remnant (low-density lipoprotein); sphingosine; 5-l-gamma-glutamyl amino acid; retinyl palmitate; homovanillate; lithocholic acid-24glucuronide, cdca-24g; lithocholic acid-3glucuronide, cdca-3g; n,n-diethylglycine; 6z,9z-octadecadienoylcarnitine; n-acetylneuraminate; n-acetylneuraminosyl-d-galactosyl-n-acetyl-d-galactosaminyl-(n-acetylneuraminosyl)-d-galactosyl-d-glucosylceramide dianion; ganglioside gm1; gd2; gm1b; gibberellin a1(1-); o-propanoylcarnitine; phenylalanyl-leucine; keto-phenylpyruvate; pregnenolone; quinolinic acid; cyanosulfurous acid anion; cyanate; sulfite; cytidine-5'-monophosphate-n-acetyl-beta-neuraminate; 4-Coumarate; valyl-arginyl-glycine; valyl-lysyl-tyrosine; valyl-tryptophanyl-valine; valyl-valine; 5beta-cholestane-3alpha,7alpha,26-triol; lidocaine; 2,6-dimethylaniline; choline phosphate c5h13no4p; 10-formyltetrahydrofolate; 10-formyltetrahydrofolate-[glu](5); 10-formyltetrahydrofolate-[glu](6); 10-formyltetrahydrofolate-[glu](7); fatty acid 11-cis-retinol; 12(S)-HPETE; 13-cis-Retinoyl-beta-glucuronide; 15-hydroperoxyeicosatetraenoic acid; 15-keto-prostaglandin f2a; 1-alpha,24r,25-trihydroxyvitamin d2; 1 acyl phosphoglycerol; 1 methylnicotinamide c7h9n2o; 2',3'-cyclic ump; 24r,25-dihyoxyvitamin d2; 24r,25-dihydroxyvitamin d3; 2,4 dihydroxy nitrophenol; 25-hydroxyvitamin d2; 25-hydroxyvitamin d3; 2 hydroxybutyrate c4h7o3; 2-hydroxyphenylacetate; 2-methylcitrate; 3,4-dihydroxymandelate; 3,4-dihydroxyphenylethyleneglycol; 3,4-dihydroxy-l-phenylalanine; L-Dopa; 3-(4-hydroxyphenyl)pyruvate; 3',5'-cyclic gmp; d-3-amino-isobutanoate; l-3-amino-isobutanoate; 3-methylimidazoleacetic acid; 3-methyl-2-oxobutanoate; (s)-3-methyl-2-oxopentanoate; 3-methoxy-4-hydroxymandelate; 3 ump c9h11n2o9p; 4-aminobutanoate; 4-aminobutanal; 4hdebrisoquine c; 4-hydroxyphenylacetate; trans 4 hydroxy l proline c5h9no3; 4-methyl-2-oxopentanoate; 4-methylpentanal; 4mtolbutamide c; 4-nitrophenol; 4-nitrophenyl sulfate; 4-pyridoxate; 17beta-hydroxy-5alpha-androstan-3-one; 5alpha-dihydrotestosterone glucuronide; 5alpha-dihydrotestosterone sulfate; pentaglutamyl folate (dhf); 5-formyltetrahydrofolate; 5-hydroxy-l-tryptophan; 5-methylthioadenosine; 5-methyltetrahydrofolate; 5-oxoproline; pentaglutamyl folate (thf); haxglutamyl folate (dhf); 6 beta hydroxy testosterone; hexaglutamyl folate (thf); heptaglutamyl folate (dhf); heptaglutamyl folate (thf); fatty acid 9-cis-retinol; l arabinitol c5h12o5; acetate; acetoacetate; acetaldehyde; Acetone; type iiia glycolipid; type iiiab; n-acetyl-d-glucosamine; n-acetyl-l-glutamate; acetylcholine; n-acetyl-d-mannosamine; sialyl (1,3) sialyl (2,6) galactosylgloboside; sialyl (2,3) sialyl (2,6) galactosylgloboside; 3',8'-ld1; disialyl galactosylgloboside; vi3neuac-nlc6cer; n2-acetyl-l-ornithine; adenine; adenosine; adp c10h12n5o10p2; adpribose 2'-phosphate; adpribose c15h21n5o14p2; adrenic acid; adrenaline.
Boundary reactions, extracellular space, leaves the system: aflatoxin c; s-adenosyl-l-homocysteine; 2-amino-4-hydroxy-6-(erythro-1,2,3-trihydroxypropyl)dihydropteridine triphosphate; 5-amino-1-(5-phospho-d-ribosyl)imidazole-4-carboxamide; 1-alkyl 2-lysoglycerol 3-phosphocholine; 2-oxoglutarate; beta-alanine; d-alanine; l-alanine; d-alanyl-d-alanine; aldstrn c; amp c10h12n5o7p; androsterone; androsterone glucuronide; anthranilate; antipyrene c; alpha-pinene-oxide; (+)-alpha-pinene; 20alpha-hydroxyprogesterone; aquacob(iii)alamin; l-arabinose; arachidic acid; arachidyl coenzyme a; arachidonic acid; l-argininium(1+); l-ascorbate; l-asparagine; d-aspartate(1-); l-aspartate(1-); atp c10h12n5o13p3; beta-glucans; (r)-3-hydroxybutanoate; bilirubin beta-diglucuronide; bilirubin monoglucuronide; bilirubin cytosol; biocyt c; biotin; butyrate (n-c4:0); beta-tocopherol; xanthurenic acid; chenodeoxycholate; (5z,9e,14z)-(8xi,11r,12s)-11,12-epoxy-8-hydroxyicosa-5,9,14-trienoate; camp c10h11n5o6p; l-carnosine; beta-carotene; (-)-trans-carveol; n-carbamoyl-l-aspartate; cdp c9h12n3o11p2; alloxan; alpha-Cehc; gama-carboxyethyl-hydroxychroman; spermine monoaldehyde; spermine dialdehyde; spermidine monoaldehyde 1; spermidine monoaldehyde 2; spermidine dialdehyde; hypothiocyanite; 3-oxodocosanoyl-coa(4-); maltononaose; maltodecaose; beta-casomorphin; neocasomorphin; apelin-13; hypochlorous acid; beta-casomorphin (1-6); neocasomorphin (1-5); apelin (1-12); nitryl chloride; kinetensin; ile-ala-arg-arg-his-pro-tyr-phe-leu; kinetensin 1-7; kinetensin 1-8; neuromedin n; neuromedin n (1-4); alpha-cehc-glucuronide; gama-cehc-glucuronide; n-acetyl-seryl-aspartyl-lysyl-proline; n-acetyl-seryl-aspartate; lysyl-proline; cys gly c5h10n2o3s; chsterol c; chtn c; citrate; l-citrulline; chloride; clupanodonic acid; cmp c9h12n3o8p; carbon monoxide; co2; coenzyme a; coumarin; 2h-1-benzopyran-2-one; coproporphyrinogen i; creatine cytosol; n-acylsphingosine; ceramide 1-phosphate(2-); l-carnitine; creatinine; crtsl c; corticosterone; cervonic acid, c22:6 n-3; cytosine; chondroitin sulfate a (galnac4s-glca) proteoglycan; chondroitin sulfate b / dermatan sulfate (idoa2s-galnac4s) proteoglycan; chondroitin sulfate c (galnac6s-glca) proteoglycan; chondroitin sulfate d (glcnac6s-glca2s) proteoglycan; chondroitin sulfate e (galnac4,6dis-glca) proteoglycan; ctp c9h12n3o14p3; 3-Cyano-L-alanine; hydrogen cyanide; l-cysteine; cysteamine; cytidine; deoxyadenosine; Diacylglycerol; decanoate (n-c10:0); deoxycholate; docosa-4,7,10,13,16-pentaenoic acid (n-6); deoxycytidine; dodecanoate (n-c12:0); debrisoquine c; chenodeoxyglycocholate; dgmp c10h12n5o7p; deoxyguanosine; dgtp c10h12n5o13p3; dihydroxyacetone; dihydroxyacetone phosphate; 3alpha,7alpha-dihydroxy-5beta-cholestanate; dehydroascorbate; dehydroepiandrosterone sulfate; 7,8-dihydrofolate; digalactosylceramidesulfate; deoxyinosine; dihomo-gamma-linolenic acid (n-6); dmantipyrine c; 2,6 dimethylheptanoyl carnitine; 13z)-13-docosenoic acid; dopaminium(1+); dopamine 3-o-sulfate; dephospho-coa; deoxyribose c5h10o4; dtdp c10h13n2o11p2; dtmp c10h13n2o8p; dttp c10h13n2o14p3; deoxyuridine; 8,9 epxoy aflatoxin b1; ebastine c; hydroxylated ebastine; eicosatetranoic acid; elaidic acid; estradiol c; 17beta-estradiol 3-glucosiduronic acid.
Boundary reactions, extracellular space, leaves the system: 16-glucuronide-estriol; estrone 3-glucosiduronic acid; estrone 3-sulfate; flavin adenine dinucleotide oxidized; formaldehyde; iron (fe2+); iron (fe3+); fmn c17h19n4o9p; folate; formate; d-fructose; l-fucose; iii3fuc-nlc6cer; lea glycolipid; (gal)2 (galnac)1 (glc)1 (glcnac)1 (lfuc)2 (cer)1; iv3-a-neuac,iii3-a-fuc-nlc4cer; iv3-a-neu5ac,iii4-a-fuc-lc4cer; ley glycolipid; v3fuc,iii3fuc-nlc6cer; (gal)4 (glc)1 (glcnac)3 (lfuc)3 (cer)1 (13 - 14); (gal)3 (glc)1 (glcnac)2 (lfuc)3 (cer)1 (14); leb glycolipid; lacto-n-fucopentaosyl iii ceramide; (gal)3 (glc)1 (glcnac)1 (lfuc)2 (cer)1; fucosyl galactosylgloboside; d-glucose 1-phosphate; d-galactose; gal-glcnac-gal globoside; (gal)3 (glc)1 (glcnac)1 (lfuc)1 (cer)1 (12-14); (gal)4 (glc)1 (glcnac)2 (lfuc)1 (cer)1 (14); (gal)6 (glc)1 (glcnac)3 (lfuc)2 (cer)1; gal-gal-gal-gal-gal-glc-cer; d-galactosyl-n-acylsphingosine; galactitol; d-glucosamine; globoside; glycocholate; gd1beta; gd1c; gdp c10h12n5o11p2; d-glucose; d-gluconate; d-glucuronate; beta glucan-glycocholate complex; l-glutamine; beta glucan-taurocholic acid complex; beta glucan-taurodeoxycholic acid complex; l-glutamate(1-); 5 l glutamyl l alanine c8h13n2o5; gamma-glutamyl-beta-cyanoalanine; glycine; glycine betaine; glycerol; (s)-glycerate; glycylglycine c4h8n2o3; glycogen, structure 2 (glycogenin-1,6-{7[1,4-glc], 4[1,4-glc]}); glycogen, structure 4 (glycogenin-1,6-{2[1,4-glc], [1,4-glc]}); glycogen, structure 5 (glycogenin-2[1,4-glc]); glycylleucine; glycylphenylalanine; glycylproline; glycylsarcosine; gmp c10h12n5o8p; glcnac-alpha-1,4-core 1; gp1c; gp1c alpha; gq1b; gq1balpha; guanosine; gt1a; oxidized glutathione; reduced glutathione; gtp c10h12n5o14p3; guanine; gums; guar gum-deoxyxholic acid complex; guar gum-glycocholate complex; guar gum-taurocholic acid complex; hydrogen peroxide; hyaluronan; hyaluronan biosynthesis, precursor 1; apoa1; hydrosulfide; chitobiose; 4-nitrophenyl phosphate(2-); dihydroneopterin; 3-keto-beta-d-galactose; lactose-6p; galactosylglycerol; 3-ketolactose; uroporphyrinogen i(8-); gamma-glutamyl-3-aminopropiononitrile; gm4-pool; gm2-pool; gm1-pool; thromboxane-b2; reverse-triiodthyronine; lithocholate; taurolithocholate; glycolithocholate; ursodeoxycholate; tauroursodeoxycholate; glycoursodeoxycholate; sulfoglycolithocholate(2-); Taurolithocholic acid 3-sulfate; prostaglandin a1(1-); prostaglandin a2; prostaglandin c1(1-); prostaglandin e3; sulfochenodeoxycholate; umbelliferone; 7-hydroxy-2h-1-benzopyran-2-one; hexadecanoate (n-c16:0); hexadecenoate (n-c16:1); 4,17 dihydroxy estradiol; Hexacosanoic acid; l-histidine; histamine extracellular; 3 hydroxy l kynurenine c10h12n2o4; l-homoserine; heptadecanoate c170 c17h33o2; hydroxylated taxol; hypoxanthine; hypotaurine; 2-aminoethanesulfinic acid; iodide; l-iduronate; idp c10h11n4o11p2; l-isoleucine; imp c10h11n4o8p; indole 3 acetate c10h8no2; myo-inositol; inosine; isomaltose c12h22o11; keratan sulfate i, degradation product 1; keratan sulfate i; keratan sulfate ii (core 2-linked); keratan sulfate ii (core 4-linked); 4-hydroxy-2-quinolinecarboxylic acid; (r)-lactate; (s)-lactate; lactose c12h22o11; l-cystine; l-leucine; leucylglycine; leukotriene a4 cytosol; leukotriene b4(1-); leukotriene c4 er; leukotriene d4 er; leukotriene e4 cytosol; leukotriene f4 cytosol; leucylleucine.
Boundary reactions, extracellular space, leaves the system: lignoceric acid; limnen c; l-kynurenine; linoelaidic acid (all trans c18:2); Linoleic Acid; alpha-linolenic acid, c18:3, n-3; gamma-linolenic acid; lysophosphatidylcholine; l-lysinium(1+); maltoheptaose; maltohexaose; maltopentaose; maltotetraose; monoacylglycerol 2; (s)-malate(2-); malonyl coa c24h33n7o19p3s; maltose c12h22o11; maltotriose c18h32o16; d-mannose; methanol; metanephrine; 3-mercaptolactate-cysteine disulfide; l-methionine; methylglyoxal; n-acetyl-beta-d-glucosaminyl-1,2-alpha-d-mannosyl-1,3-(n-acetyl-beta-d-glucosaminyl-1,2-alpha-d-mannosyl-1,6)-(n-acetyl-beta-d-glucosaminyl-1,4)-beta-d-mannosyl-1,4-n-acetyl-beta-d-glucosaminyl-r; nicotinate; nicotinamide adenine dinucleotide; nicotinamide adenine dinucleotide phosphate; nicotinamide; ammonium; nitric oxide; nitrite; naphthalene; norepinephrine; sulfate derivative of norepinephrine; nervonic acid; superoxide anion; 9-o-acetylated gd3; 9-o-acetylated gt3; octadecanoate (n-c18:0); octadecenoate (n-c18:1); octanoate (n-c8:0); hydroxide ion ho; naphthalene epoxide; ornithine; orotate c5h3n2o4; oxalate; 1-alkyl 2-acteylglycerol 3-phosphocholine; pantetheine 4'-phosphate; phosphatidylcholine; phosphatidylethanolamine; pectins; pectin-deoxycholic acid complex; pectin-glycocholate complex; pectin-taurocholic acid complex; peptidyl-l-lysine; perillyl alcohol; phosphatidylglycerol(1-); l-phenylalanine; alpha-n-phenylacetyl-l-glutamine; phenylacetylglycine; protoheme c34h30fen4o4; phytanic acid; (r)-pantothenate; propionate (n-c3:0); diphosphate; prgstrn c; l-proline; l-prolinylglycine; prostaglandin a1; prostaglandin-b1; prostaglandin-b2; prostaglandin c1; prostaglandin c2; prostaglandin d2; prostaglandin e1; prostaglandin e2; prostaglandin f2alpha; prostaglandin h2; prostaglandin i2; 5-phospho-alpha-d-ribose 1-diphosphate; phosphatidylserine; psyllium; psillium-glycocholic acid complex; psyllium-taurocholic acid complex; psyllium-taurodeoxycholic acid complex; pentadecanoate c150 c15h29o2; putrescine; pantetheine; pyridoxamine; pyridoxal; pyridoxal 5'-phosphate; pyridoxine; pyruvate; ubiquinone-10; ubiquinol-10; ribitol; fatty acid retinol; all-trans-retinal; 9-cis-retinol; 11-cis-retinol; all-trans-retinol; retinoate; Retinoyl beta-glucuronide; d-ribose; riboflavin c17h20n4o6; rtotal c; r total 2 position; r total 3 position; pa6; de-fuc form of pa6; sarcosine c3h7no2; Sorbitol; d-serine; l-serine; s-sulfo-l-cysteine; (s)-3-sulfonatolactate(2-); sphingosylphosphorylcholine; sphinganine 1 phosphate c18h39no5p; sphingosine 1-phosphate; spermidine; spermine c10h30n4; serotonin; starch, structure 1 (1,6-{7[1,4-glc], 4[1,4-glc]}); starch, structure 2 (1,6-{2[1,4-glc], [1,4-glc]}); stearidonic acid c18:4, n-3; succinate; sucrose c12h22o11; triglyceride; d-tagatose; taurine c2h7no3s; paclitaxel; taurocholic acid c26h45no7s; thiocyanate; taurochenodeoxycholate; taurodeoxycholate; tetracosahexaenoic acid, n-3; tetracosapentaenoic acid, n-3; tetracosapentaenoic acid, n-6; tetracosatetraenoic acid n-6; 3alpha,7alpha,12alpha-trihydroxy-5beta-cholestanoate; 5,6,7,8-tetrahydrofolate; thiamin; thiamin monophosphate; thiamin triphosphate c12h16n4o10p3s; l-threonine; thymine c5h6n2o2; thymidine c10h14n2o5; l-thyroxine; tolbutamide c.
Boundary reactions, extracellular space, leaves the system: trehalose; triiodothyronine; triiodothyronine sulfate; l-tryptophan; tryptamine cytosol; tststerone c; testosterone 3-glucosiduronic acid; tststerones c; thiosulfate; tetradecanoate (n-c14:0); thromboxane a2; tyramine; tyramine o-sulfate; tyr-194 of apo-glycogenin protein (primer for glycogen synthesis); l-tyrosine; udp c9h11n2o12p2; udpglucose; udpgalactose; ump c9h11n2o9p; uracil; urate c5h4n4o3; urea ch4n2o; uridine; Uridine 5'-triphosphate; vaccenic acid; l-valine; calciol; (+)-vitamin d3; w-hydroxyl arachidonic acid; omega hydroxy dodecanoate (n-c12:0); omega hydroxy hexadecanoate (n-c16:0); w hydroxy testosterone; 19-hydroxytestosterone; omega hydroxy tetradecanoate (n-c14:0); cholesterol ester; 7-alpha,24(s)-dihydroxycholesterol; 7-alpha,25-dihydroxycholesterol; 7-alpha,27-dihydroxycholesterol; aldehydo-d-xylose; xylitol c5h12o5; choline c5h14no; cholate c; heparan sulfate proteoglycan; 1-timnodnoyl-cholesterol, cholesterol-ester (20:5, delta 5,8,11,14,17); 5,12,20-trihete; 1-gamma-linolenoyl-cholesterol, cholesterol-ester (18:3, delta 6, 9, 12); 7alpha,12alpha-dihydroxycholest-4-en-3-one; 17alpha-hydroxyprogesterone; 5alpha-androstane-3,17-dione; androst-4-ene-3,17-dione; n(1)-acetylspermidine; 2-hydroxyestradiol-17beta; cholic acid-24glucuronide, ca-24g; chenodeoxycholic acid-24glucuronide, cdca-24g; 11-cis-eicosenoate; 5-s-glutathionyl-dopamine; 21-hydroxyallopregnanolone; (+-)-5-hydroxy-6e,8z,11z,14z,17z-eicosapentaenoic acid; 18r-hydroxy-5z,8z,11z,14z,16e-eicosapentaenoic acid; deoxycholic acid-3glucuronide, cda-3g; hyocholic acid-24glucuronide, hca-24g; hyocholic acid-6glucuronide, hca-6g; hyodeoxycholic acid-24glucuronide, hdca-24g; hyodeoxycholic acid-6glucuronide, hdca-6g; L-Palmitoylcarnitine; trans-hexadec-2-enoyl carnitine; n-acetyl-d-galactosamine; hdl (high-density lipoprotein); hdl-remnant (high-density lipoprotein); l-oleoylcarnitine; protoporphyrin; pregnenolone sulfate; s-adenosyl-l-methionine; o-octadecanoyl-r-carnitine; 3-Hydroxy-Adipate; thyroxine sulfate; 7z,10z-hexadecadienoic acid; suberyl-glycine; 3-hydroxy butyryl carnitine; 3-hydroxydodecanoylcarnitine; 3-hydroxydecanoylcarnitine; 3-hydroxyhexadecanoylcarnitine; 3-hydroxy-tetradecanoyl carnitine; sebacoyl carnitine; decanedioyl carnitin; butyryl carnitine; succinyl carnitine; tiglyl carnitine; (e)-2-methylbut-2-enoyl carnitin; adipoyl carnitine; 5-carboxypentanoyl carnitine; octanoyl carnitine; suberyl carnitine; octanedioyl carnitine; behenate, docosanoate; isovaleryl carnitine; tetradecanoylcarnitine; Hexadecenoyl carnitine; 3-hydroxy tetradecenoyl-7-carnitine; 3-Hydroxysuberic acid; l-threonate; p-cresol; p-cresol sulfate; glycogen; (gal)1 (galnac)1 (glcnac)1 (ser/thr)1; (glcnac)7 (man)3 (asn)1; fumarate; hexanoyl-glycine; (z,z,z)-7,10,13-hexadecatrienoic acid; trans-delta-2-heptadecanoic acid; trans,cis,cis-2,11,14-eicosatrienoic acid; dopamine 4-o-sulphate.
Boundary reactions, extracellular space, both ways: ethanol; proton; h2o; bicarbonate; o2; phosphate; sulfate.
Boundary reactions, mitochondrion, leaves the system: reduced.
Boundary reactions, nucleus, leaves the system: dna cytosine; ganglioside gm1.